L-tyrosine biosynthesis I in an organism or community that the file does not name
Subsystem of ccme_p (ZOROLOLO/Chroococcidiopsis_GEM), a genome-scale metabolic model of an organism or community that the file does not name. It holds 14 reactions and 5 genes.

reaction | equation | compartment | EC | gene rule | PMID
rxn01256_c0: Chorismate pyruvatemutase | Chorismate → Prephenate | cytosol | 5.4.99.5 | NZ_CP083761_1_5558 or NZ_CP083762_1_682 | -
rxn01268_c0: Prephenate:NAD+ oxidoreductase(decarboxylating) | NAD + Prephenate → CO2 + NADH + p-hydroxyphenylpyruvate | cytosol | 1.3.1.12 | NZ_CP083761_1_2857 or NZ_CP083761_1_5558 | -
rxn00527_c0: L-Tyrosine:2-oxoglutarate aminotransferase | 2-Oxoglutarate + L-Tyrosine ⇌ L-Glutamate + p-hydroxyphenylpyruvate | cytosol | 2.6.1.1, 2.6.1.57, 2.6.1.27 | NZ_CP083761_1_3046 or NZ_CP083761_1_4112 | -
rxn00260_c0: L-Aspartate:2-oxoglutarate aminotransferase | 2-Oxoglutarate + L-Aspartate ⇌ Oxaloacetate + L-Glutamate | cytosol | 2.6.1.1, 2.6.1.57, 2.6.1.27 | NZ_CP083761_1_3046 or NZ_CP083761_1_4112 | -
rxn00483_c0: L-Tryptophan:2-oxoglutarate aminotransferase | 2-Oxoglutarate + L-Tryptophan ⇌ L-Glutamate + Indolepyruvate | cytosol | 2.6.1.1, 2.6.1.57, 2.6.1.27 | NZ_CP083761_1_3046 or NZ_CP083761_1_4112 | -
rxn00493_c0: L-Phenylalanine:2-oxoglutarate aminotransferase | 2-Oxoglutarate + L-Phenylalanine ⇌ L-Glutamate + Phenylpyruvate | cytosol | 2.6.1.1, 2.6.1.57, 2.6.1.27 | NZ_CP083761_1_3046 or NZ_CP083761_1_4112 | -
rxn00647_c0: L-Cysteine:2-oxoglutarate aminotransferase | 2-Oxoglutarate + L-Cysteine ⇌ L-Glutamate + Mercaptopyruvate | cytosol | 2.6.1.1, 2.6.1.57, 2.6.1.27 | NZ_CP083761_1_3046 or NZ_CP083761_1_4112 | -
rxn01757_c0: L-Cysteate:2-oxoglutarate aminotransferase | 2-Oxoglutarate + L-Cysteate ⇌ L-Glutamate + 3-Sulfopyruvate | cytosol | 2.6.1.1, 2.6.1.57, 2.6.1.27 | NZ_CP083761_1_3046 or NZ_CP083761_1_4112 | -
rxn01906_c0: 3-Sulfino-L-alanine:2-oxoglutarate aminotransferase | 2-Oxoglutarate + 3-Sulfinoalanine ⇌ L-Glutamate + 3-Sulfinopyruvate | cytosol | 2.6.1.1, 2.6.1.57, 2.6.1.27 | NZ_CP083761_1_3046 or NZ_CP083761_1_4112 | -
rxn01947_c0: 5-Hydroxy-L-tryptophan:2-oxoglutarate aminotransferase | 2-Oxoglutarate + 5-Hydroxy-L-tryptophan ⇌ L-Glutamate + 5-Hydroxyindolepyruvate | cytosol | 2.6.1.1, 2.6.1.57, 2.6.1.27 | NZ_CP083761_1_3046 or NZ_CP083761_1_4112 | -
rxn05108_c0: 2-keto-4-methylthiobutyrate transamination | L-Glutamate + 4-methylthio 2-oxobutyrate ⇌ L-Methionine + 2-Oxoglutarate | cytosol | 2.6.1.1, 2.6.1.57, 2.6.1.27 | NZ_CP083761_1_3046 or NZ_CP083761_1_4112 | -
rxn15507_c0: L-erythro-4-Hydroxyglutamate:2-oxoglutarate aminotransferase | 2-Oxoglutarate + (2S,4R)-2-amino-4-hydroxypentanedioate ⇌ L-Glutamate + (2R)-2-hydroxy-4-oxopentanedioate | cytosol | 2.6.1.1, 2.6.1.57, 2.6.1.27 | NZ_CP083761_1_3046 or NZ_CP083761_1_4112 | -
rxn11208_c0: methionine aminotransferase | L-Tyrosine + 4-methylthio 2-oxobutyrate ⇌ L-Methionine + p-hydroxyphenylpyruvate | cytosol | 2.6.1.1, 2.6.1.57, 2.6.1.5, 2.6.1.27 | NZ_CP083761_1_3046 or NZ_CP083761_1_4112 | -
rxn01270_c0: L-arogenate:2-oxoglutarate aminotransferase | Oxaloacetate + Pretyrosine ⇌ L-Aspartate + Prephenate | cytosol | 2.6.1.1, 2.6.1.57, 2.6.1.27 | NZ_CP083761_1_3046 or NZ_CP083761_1_4112 | -

Genes: NZ_CP083761_1_3046, NZ_CP083761_1_4112, NZ_CP083761_1_5558, NZ_CP083762_1_682, NZ_CP083761_1_2857